One subsystem of 1852374.3 (emmamglass/ProbioticsAndWomensHealth), a genome-scale metabolic model of Ezakiella massiliensis: 16 reactions and 16 genes.
The model file names no subsystems; reactions are grouped by the subsystem or pathway that their identifiers have in BiGG, VMH, KEGG or MetaCyc, so a group may be only a fragment of its pathway.
Gene identifiers with a prefix, such as cdiv:CPM_0793, appear to be sequence matches in KEGG and can belong to other species.

1. 2-Phospho-D-glycerate 2,3-phosphomutase, EC 5.4.2.1, 5.4.2.11, 5.4.2.12
   3-Phosphoglycerate <-> 2-Phospho-D-glycerate  (cytosol)
   Genes: cdiv:CPM_0793 or lpl:lp_3170

2. 14-3-2-protein, EC 4.2.1.11
   2-Phospho-D-glycerate <-> Phosphoenolpyruvate + H2O  (cytosol)
   Genes: cazo:G3A45_03235

3. ATP:pyruvate 2-O-phosphotransferase, EC 2.7.1.40
   ADP + Phosphoenolpyruvate + H+ <-> ATP + Pyruvate  (cytosol)
   Genes: pbq:C3V37_00395

4. pyruvate synthase, EC 1.2.7.-, 1.2.7.1
   2 Oxidizedferredoxin + CoA + Pyruvate <-> 2 Reducedferredoxin + CO2 + Acetyl-CoA + H+  (cytosol)
   Genes: pbq:C3V37_07290

5. DIHYDLIPACETRANS-RXN, EC 2.3.1.12
   Dihydrolipoamide + Acetyl-CoA <-> S-Acetyldihydrolipoamide + CoA  (cytosol)
   Genes: dca:Desca_0775

6. Phosphoglucomutase, EC 5.4.2.2, 5.4.2.5
   Glucose-1-phosphate <-> D-glucose-6-phosphate  (cytosol)
   Genes: sll:SLITO_v1c08020 or marn:LN42_03320

7. Enzyme N6-(Dihydrolipoyl)Lysine:Nad+ Oxidoreductase; Dihydrolipoyl Dehydrogenase, EC 1.8.1.4
   Dihydrolipoamide-E + NAD <-> Enzyme N6-(lipoyl)lysine + NADH + H+  (cytosol)
   Genes: pbq:C3V37_01955

8. 3-PGK, EC 2.7.2.3
   ATP + 3-Phosphoglycerate <-> ADP + 1,3-Bisphospho-D-glycerate  (cytosol)
   Genes: aft:BBF96_02020

9. 3-phosphoglyceraldehyde dehydrogenase, EC 1.2.1.12, 1.2.1.59
   NAD + Phosphate + Glyceraldehyde3-phosphate <-> 1,3-Bisphospho-D-glycerate + NADH + H+  (cytosol)
   Genes: pbq:C3V37_07625

10. Protein-N(pai)-phosphohistidine:sugar N(pai)-phosphotransferase, EC 2.7.1.69
   Protein N-pros-phosphohistidine + ALPHA-D-GLUCOSE <-> 6-O-phosphonato-alpha-D-glucopyranose + Protein histidine  (cytosol)
   Genes: orb:IPMB12_01330

11. Protein-N(pai)-phosphohistidine:sugar N(pai)-phosphotransferase, EC 2.7.1.69
   Salicin + Protein N-pros-phosphohistidine <-> Salicin-6P + Protein histidine  (cytosol)
   Genes: orb:IPMB12_01330

12. Protein-N(pai)-phosphohistidine:sugar N(pai)-phosphotransferase, EC 2.7.1.69
   Ursin + Protein N-pros-phosphohistidine <-> Arbutin-6P + Protein histidine  (cytosol)
   Genes: orb:IPMB12_01330

13. 1,6-Diphosphofructose aldolase, EC 4.1.2.13
   1,6-di-O-phosphonato-beta-D-fructofuranose <-> Glycerone-phosphate + Glyceraldehyde3-phosphate  (cytosol)
   Genes: phar:NCTC13077_01373

14. Triosephosphate Isomerase, EC 5.3.1.1
   Glyceraldehyde3-phosphate <-> Glycerone-phosphate  (cytosol)
   Genes: apr:Apre_0767

15. D-fructose 1,6-diphosphatase, EC 3.1.3.11
   H2O + 1,6-di-O-phosphonato-beta-D-fructofuranose <-> Phosphate + 6-O-phosphonato-beta-D-fructofuranose  (cytosol)
   Genes: pbq:C3V37_00135

16. 6-phosphofructokinase, EC 2.7.1.11
   ATP + 6-O-phosphonato-beta-D-fructofuranose <-> ADP + H+ + 1,6-di-O-phosphonato-beta-D-fructofuranose  (cytosol)
   Genes: pmic:NW74_04260

Genes: phar:NCTC13077_01373, dca:Desca_0775, pbq:C3V37_07290, cazo:G3A45_03235, pbq:C3V37_07625, cdiv:CPM_0793, lpl:lp_3170, sll:SLITO_v1c08020, marn:LN42_03320, apr:Apre_0767, pbq:C3V37_01955, pbq:C3V37_00135, pbq:C3V37_00395, aft:BBF96_02020, orb:IPMB12_01330, pmic:NW74_04260

Subsystem: Glycolysis / Gluconeogenesis